# Nucleotide excision repair - Desulfurococcus amylolyticus DSM 16532
KEGG pathway dfd03420
Organism: Desulfurococcus amylolyticus DSM 16532 (Prokaryotes > Archaea > Thermoproteota > Desulfurococcus)
Projected from a reference pathway through KEGG orthologs, so not all of it need apply to this organism.
Class: Genetic Information Processing > Replication and repair

[Genes]
* Desfe_0834: ERCC4 domain protein [K10848; EC 3.1.-.-]
* Desfe_0043: proliferating cell nuclear antigen PcnA [K04802]
* Desfe_0548: proliferating cell nuclear antigen PcnA [K04802]
* Desfe_1295: proliferating cell nuclear antigen PcnA [K04802]
* Desfe_0650: DNA ligase I, ATP-dependent Dnl1 [K10747; EC 6.5.1.1, 6.5.1.6, 6.5.1.7]
